The Consensus Genome-Scale Metabolic Model of Kluyveromyces marxianus (LabFisUFV/KmarxianusEthanol): Butanoate metabolism
Organism: Kluyveromyces marxianus
10 reactions and 4 genes.

1. 2-Acetolactate pyruvate-lyase (carboxylating) (r_0144_EXP_1), EC 2.2.1.6
   2 H+ [mitochondrion] + pyruvate [mitochondrion] + 2-(alpha-hydroxyethyl)thiamine diphosphate [mitochondrion] + 3.30831 prot_W0T7M0 [cytoplasm] -> 2-acetyllactic acid [mitochondrion] + TDP [mitochondrion]
   Genes: ILV2 [KLMA_30105]

2. 2-Acetolactate pyruvate-lyase (carboxylating) (r_0144_EXP_2), EC 2.2.1.6
   2 H+ [mitochondrion] + pyruvate [mitochondrion] + 2-(alpha-hydroxyethyl)thiamine diphosphate [mitochondrion] + 3.58933 prot_W0T8S2 [cytoplasm] -> 2-acetyllactic acid [mitochondrion] + TDP [mitochondrion]
   Genes: ILV6 [KLMA_30148]

3. (R,R)-Butane-2,3-diol:NAD+ oxidoreductase (r_0142_EXP_1), EC 1.1.1.4
   (R,R)-2,3-butanediol + NAD + 0.603296 prot_W0TB60 -> (R)-acetoin + H+ + NADH  (cytoplasm)
   Genes: BDH1 [KLMA_50016]

4. (R,R)-Butane-2,3-diol:NAD+ oxidoreductase (reversible) (r_0142_REV_EXP_1), EC 1.1.1.4
   (R)-acetoin + H+ + NADH + 0.675441 prot_W0TB60 -> (R,R)-2,3-butanediol + NAD  (cytoplasm)
   Genes: BDH1 [KLMA_50016]

5. (R,R)-Butane-2,3-diol:NAD+ oxidoreductase (r_0142_EXP_2), EC 1.1.1.4
   (R,R)-2,3-butanediol + NAD + 0.694699 prot_W0TCY4 -> (R)-acetoin + H+ + NADH  (cytoplasm)
   Genes: BDH2 [KLMA_50017]

6. (R,R)-Butane-2,3-diol:NAD+ oxidoreductase (reversible) (r_0142_REV_EXP_2), EC 1.1.1.4
   (R)-acetoin + H+ + NADH + 0.804789 prot_W0TCY4 -> (R,R)-2,3-butanediol + NAD  (cytoplasm)
   Genes: BDH2 [KLMA_50017]

7. (R)-Acetoin:NAD+ oxidoreductase (r_0143_EXP_1), EC 1.1.1.303
   (R)-acetoin + NAD + 0.675441 prot_W0TB60 -> H+ + NADH + diacetyl  (cytoplasm)
   Genes: BDH1 [KLMA_50016]

8. (R)-Acetoin:NAD+ oxidoreductase (reversible) (r_0143_REV_EXP_1), EC 1.1.1.303
   H+ + NADH + diacetyl + 0.275122 prot_W0TB60 -> (R)-acetoin + NAD  (cytoplasm)
   Genes: BDH1 [KLMA_50016]

9. (R)-Acetoin:NAD+ oxidoreductase (r_0143_EXP_2), EC 1.1.1.303
   (R)-acetoin + NAD + 0.804789 prot_W0TCY4 -> H+ + NADH + diacetyl  (cytoplasm)
   Genes: BDH2 [KLMA_50017]

10. (R)-Acetoin:NAD+ oxidoreductase (reversible) (r_0143_REV_EXP_2), EC 1.1.1.303
   H+ + NADH + diacetyl + 0.23258 prot_W0TCY4 -> (R)-acetoin + NAD  (cytoplasm)
   Genes: BDH2 [KLMA_50017]